# Microbial metabolism in diverse environments - Paraglaciecola mesophila (part 2 of 2)
KEGG pathway pmes01120
Organism: Paraglaciecola mesophila (Prokaryotes > Bacteria > other Gammaproteobacteria > Paraglaciecola)
Genes are placed on KEGG's reference pathway by orthology. The organism may not use every step.

Further reactions:
  Porphobilinogen <=> Hydroxymethylbilane. 4 Porphobilinogen + H2O <=> Hydroxymethylbilane + 4 Ammonia (R00084, EC 2.5.1.61). Catalysed by hydroxymethylbilane synthase: FX988_02233.
  Hydroxymethylbilane <=> Uroporphyrinogen III. Hydroxymethylbilane <=> Uroporphyrinogen III + H2O (R03165, EC 4.2.1.75). Catalysed by uroporphyrinogen-III synthase: FX988_02234.
  Uroporphyrinogen III <=> Precorrin 2. 2 S-Adenosyl-L-methionine + Uroporphyrinogen III <=> 2 S-Adenosyl-L-homocysteine + Precorrin 2 (R03194, EC 2.1.1.107). Catalysed by uroporphyrin-III C-methyltransferase / precorrin-2 dehydrogenase / sirohydrochlorin ferrochelatase: FX988_02163; uroporphyrin-III C-methyltransferase: FX988_00229; uroporphyrin-III C-methyltransferase: FX988_02235.
  Precorrin 2 <=> Sirohydrochlorin. Precorrin 2 + NAD+ <=> Sirohydrochlorin + NADH + H+ (R03947, EC 1.3.1.76). Catalysed by uroporphyrin-III C-methyltransferase / precorrin-2 dehydrogenase / sirohydrochlorin ferrochelatase: FX988_02163.
  Isocitrate <=> Glyoxylate. Isocitrate <=> Succinate + Glyoxylate (R00479, EC 4.1.3.1). Catalysed by isocitrate/methylisocitrate lyase: FX988_01487.
  Isocitrate <=> 2-Oxoglutarate. Isocitrate + NAD+ <=> 2-Oxoglutarate + CO2 + NADH + H+ (R00709, EC 1.1.1.41). Catalysed by isocitrate dehydrogenase (NAD+): FX988_03711.
  3-Phospho-D-glycerate <=> 3-Phosphonooxypyruvate. 3-Phospho-D-glycerate + NAD+ <=> 3-Phosphonooxypyruvate + NADH + H+ (R01513, EC 1.1.1.95). Catalysed by D-3-phosphoglycerate dehydrogenase / 2-oxoglutarate reductase: FX988_01546.
  Glycerone phosphate <=> Methylglyoxal. Glycerone phosphate <=> Methylglyoxal + Orthophosphate (R01016, EC 4.2.3.3). Catalysed by methylglyoxal synthase: FX988_01742.
  D-Fructose 6-phosphate <=> D-Fructose 1,6-bisphosphate. Diphosphate + D-Fructose 6-phosphate <=> Orthophosphate + D-Fructose 1,6-bisphosphate (R00764, EC 2.7.1.90). Catalysed by ATP-dependent phosphofructokinase / diphosphate-dependent phosphofructokinase: FX988_00480.
  D-Ribose 5-phosphate <=> 5-Phospho-alpha-D-ribose 1-diphosphate. ATP + D-Ribose 5-phosphate <=> AMP + 5-Phospho-alpha-D-ribose 1-diphosphate (R01049, EC 2.7.6.1). Catalysed by ribose-phosphate pyrophosphokinase: FX988_00019.
  Glutaconyl-1-CoA <=> Crotonoyl-CoA. Glutaconyl-1-CoA <=> Crotonoyl-CoA + CO2 (R03028, EC 1.3.8.6, 7.2.4.5). Catalysed by carboxybiotin decarboxylase: FX988_03904.
  D-Lysine <=> 6-Amino-2-oxohexanoate. D-Lysine + 2-Oxo acid <=> 6-Amino-2-oxohexanoate + D-Amino acid (R02851, EC 2.6.1.21). Catalysed by D-alanine transaminase: FX988_02354.
  L-Serine <=> O-Acetyl-L-serine. L-Serine + Acetyl-CoA <=> O-Acetyl-L-serine + CoA (R00586, EC 2.3.1.30). Catalysed by serine O-acetyltransferase: FX988_01466, FX988_01632, FX988_02412.
  Hydrogen sulfide + O-Acetyl-L-serine <=> Acetate + L-Cysteine. O-Acetyl-L-serine + Hydrogen sulfide <=> L-Cysteine + Acetate (R00897, EC 2.5.1.47). Catalysed by cysteine synthase: FX988_00149, FX988_00884.
  L-Serine <=> 5,10-Methylenetetrahydromethanopterin. L-Serine + 5,6,7,8-Tetrahydromethanopterin <=> 5,10-Methylenetetrahydromethanopterin + Glycine + H2O (R09099, EC 2.1.2.1). Catalysed by glycine hydroxymethyltransferase: FX988_01397.
  2-Phospho-D-glycerate <=> 3-Phospho-D-glycerate (R01518, EC 5.4.2.12). Catalysed by 2,3-bisphosphoglycerate-independent phosphoglycerate mutase: FX988_03306.
  alpha-D-Glucose 6-phosphate <=> beta-D-Fructose 6-phosphate (R02740, EC 5.3.1.9). Catalysed by glucose-6-phosphate isomerase: FX988_03294.
  Homogentisate <=> 4-Maleylacetoacetate. Homogentisate + Oxygen <=> 4-Maleylacetoacetate (R02519, EC 1.13.11.5). Catalysed by homogentisate 1,2-dioxygenase: FX988_01240, FX988_01799.
  4-Maleylacetoacetate <=> 4-Fumarylacetoacetate (R03181, EC 5.2.1.2). Catalysed by maleylacetoacetate isomerase: FX988_01242, FX988_01797.
  Benzene-1,2,4-triol <=> 2-Maleylacetate. Benzene-1,2,4-triol + Oxygen <=> 2-Maleylacetate (R03891, EC 1.13.11.37). Catalysed by hydroxyquinol 1,2-dioxygenase: FX988_00678.
  Benzene-1,2,4-triol <=> 3-Hydroxy-cis,cis-muconate. Benzene-1,2,4-triol + Oxygen <=> 3-Hydroxy-cis,cis-muconate (R04061, EC 1.13.11.37). Catalysed by hydroxyquinol 1,2-dioxygenase: FX988_00678.
  Methylamine <=> Formaldehyde. Methylamine + H2O + 2 Amicyanin <=> Formaldehyde + Ammonia + 2 Reduced amicyanin + 2 H+ (R00606, EC 1.4.9.1). Catalysed by methylamine dehydrogenase light chain: FX988_02772; methylamine dehydrogenase heavy chain: FX988_02775.
  S-(Hydroxymethyl)glutathione <=> S-Formylglutathione. S-(Hydroxymethyl)glutathione + NAD+ <=> S-Formylglutathione + NADH + H+ (R06983, EC 1.1.1.284). Catalysed by S-(hydroxymethyl)glutathione dehydrogenase / alcohol dehydrogenase: FX988_00108, FX988_01252.
  S-Formylglutathione <=> Formate. S-Formylglutathione + H2O <=> Formate + Glutathione (R00527, EC 3.1.2.12). Catalysed by S-formylglutathione hydrolase: FX988_00107, FX988_01251.
  4-Cresol <=> 4-Hydroxybenzaldehyde. 4-Cresol + 4 Oxidized azurin + H2O <=> 4-Hydroxybenzaldehyde + 4 Reduced azurin + 4 H+ (R02675, EC 1.17.9.1). Catalysed by 4-cresol dehydrogenase (hydroxylating) flavoprotein subunit: FX988_01499.
  D-Gluconic acid <=> 6-Phospho-D-gluconate. ATP + D-Gluconic acid <=> ADP + 6-Phospho-D-gluconate (R01737, EC 2.7.1.12). Catalysed by gluconokinase: FX988_03273.
  2-Dehydro-3-deoxy-D-gluconate <=> (4S)-4,6-Dihydroxy-2,5-dioxohexanoate. 2-Dehydro-3-deoxy-D-gluconate + NAD+ <=> (4S)-4,6-Dihydroxy-2,5-dioxohexanoate + NADH + H+ (R01542, EC 1.1.1.127). Catalysed by 2-dehydro-3-deoxy-D-gluconate 5-dehydrogenase: FX988_00210, FX988_03265.
  L-Aspartate 4-semialdehyde <=> (2S,4S)-4-Hydroxy-2,3,4,5-tetrahydrodipicolinate. L-Aspartate 4-semialdehyde + Pyruvate <=> (2S,4S)-4-Hydroxy-2,3,4,5-tetrahydrodipicolinate + H2O (R10147, EC 4.3.3.7). Catalysed by 4-hydroxy-tetrahydrodipicolinate synthase: FX988_00833.
  3-Hydroxypimeloyl-CoA <=> 3-Oxopimeloyl-CoA. 3-Hydroxypimeloyl-CoA + NAD+ <=> 3-Oxopimeloyl-CoA + NADH + H+ (R05305, EC 1.1.1.35). Catalysed by 3-hydroxyacyl-CoA dehydrogenase / enoyl-CoA hydratase / 3-hydroxybutyryl-CoA epimerase: FX988_00969; 3-hydroxyacyl-CoA dehydrogenase / enoyl-CoA hydratase / 3-hydroxybutyryl-CoA epimerase / enoyl-CoA isomerase: FX988_02816; 3-hydroxyacyl-CoA dehydrogenase: FX988_00338.
  3-Oxopimeloyl-CoA <=> Glutaryl-CoA. 3-Oxopimeloyl-CoA + CoA <=> Glutaryl-CoA + Acetyl-CoA (R05586, EC 2.3.1.16). Catalysed by acetyl-CoA acyltransferase: FX988_00970, FX988_02817.
  Xanthine <=> Urate. Xanthine + NAD+ + H2O <=> Urate + NADH + H+ (R02103, EC 1.17.1.4). Catalysed by xanthine dehydrogenase small subunit: FX988_00252; xanthine dehydrogenase large subunit: FX988_00251.
  5-Hydroxyisourate <=> 5-Hydroxy-2-oxo-4-ureido-2,5-dihydro-1H-imidazole-5-carboxylate. 5-Hydroxyisourate + H2O <=> 5-Hydroxy-2-oxo-4-ureido-2,5-dihydro-1H-imidazole-5-carboxylate (R06601, EC 3.5.2.17). Catalysed by 5-hydroxyisourate hydrolase: FX988_00248.
  5-Hydroxy-2-oxo-4-ureido-2,5-dihydro-1H-imidazole-5-carboxylate <=> (S)-Allantoin. 5-Hydroxy-2-oxo-4-ureido-2,5-dihydro-1H-imidazole-5-carboxylate <=> (S)-Allantoin + CO2 (R06604, EC 4.1.1.97). Catalysed by 2-oxo-4-hydroxy-4-carboxy-5-ureidoimidazoline decarboxylase: FX988_00249.
  (S)-Allantoin <=> Allantoate. (S)-Allantoin + H2O <=> Allantoate (R02425, EC 3.5.2.5). Catalysed by allantoinase: FX988_00254.
  Ammonia <=> L-Glutamine. ATP + L-Glutamate + Ammonia <=> ADP + Orthophosphate + L-Glutamine (R00253, EC 6.3.1.2). Catalysed by glutamine synthetase: FX988_01697, FX988_02845.
  Allantoate <=> (S)-Ureidoglycine. Allantoate + H2O <=> (S)-Ureidoglycine + Ammonia + CO2 (R02423, EC 3.5.3.9). Catalysed by allantoate deiminase: FX988_00517.
  Acrylic acid <=> Acrylamide. Acrylic acid + Ammonia <=> Acrylamide + H2O (R05551, EC 3.5.1.4). Catalysed by amidase: FX988_00513, FX988_03504.
  3'-Phosphoadenylyl sulfate <=> Adenylyl sulfate. 3'-Phosphoadenylyl sulfate + H2O <=> Adenylyl sulfate + Orthophosphate (R00508, EC 3.1.3.7). Catalysed by 3'(2'), 5'-bisphosphate nucleotidase: FX988_00984, FX988_02753.
  Thiosulfate <=> Sulfite. Thiosulfate + Cyanide ion <=> Sulfite + Thiocyanate (R01931, EC 2.8.1.1). Catalysed by thiosulfate/3-mercaptopyruvate sulfurtransferase: FX988_00349; thiosulfate sulfurtransferase: FX988_02549.
  Parapyruvate <=> Pyruvate. Parapyruvate <=> 2 Pyruvate (R00008, EC 4.1.3.17). Catalysed by 4-hydroxy-4-methyl-2-oxoglutarate aldolase: FX988_01989.
  D-Glucose 1-phosphate <=> UDP-glucose. UTP + D-Glucose 1-phosphate <=> Diphosphate + UDP-glucose (R00289, EC 2.7.7.9). Catalysed by UTP--glucose-1-phosphate uridylyltransferase: FX988_03709.
  UDP-glucose <=> UDP-glucuronate. UDP-glucose + H2O + 2 NAD+ <=> UDP-glucuronate + 2 NADH + 2 H+ (R00286, EC 1.1.1.22). Catalysed by UDPglucose 6-dehydrogenase: FX988_03708.
  4-Carboxy-4-hydroxy-2-oxoadipate <=> Pyruvate + Oxaloacetate. 4-Carboxy-4-hydroxy-2-oxoadipate <=> Oxaloacetate + Pyruvate (R00350, EC 4.1.3.17). Catalysed by 4-hydroxy-4-methyl-2-oxoglutarate aldolase: FX988_01989.
  O-Phospho-L-serine <=> L-Serine. O-Phospho-L-serine + H2O <=> L-Serine + Orthophosphate (R00582, EC 3.1.3.3). Catalysed by phosphoserine phosphatase: FX988_01423.
  (R)-Lactate <=> Pyruvate. (R)-Lactate + NAD+ <=> Pyruvate + NADH + H+ (R00704, EC 1.1.1.28). Catalysed by D-lactate dehydrogenase: FX988_00479.
  Ethanol <=> Acetaldehyde. Ethanol + NADP+ <=> Acetaldehyde + NADPH + H+ (R00746, EC 1.1.1.2). Catalysed by alcohol dehydrogenase (NADP+): FX988_01264.
  Ethanol <=> Acetaldehyde. Ethanol + NAD+ <=> Acetaldehyde + NADH + H+ (R00754, EC 1.1.1.1). Catalysed by S-(hydroxymethyl)glutathione dehydrogenase / alcohol dehydrogenase: FX988_00108, FX988_01252.
  D-Fructose 1-phosphate <=> Glycerone phosphate. D-Fructose 1-phosphate <=> Glycerone phosphate + D-Glyceraldehyde (R02568, EC 4.1.2.13). Catalysed by fructose-bisphosphate aldolase, class I: FX988_03603.
  alpha-D-Glucose <=> beta-D-Glucose (R01602, EC 5.1.3.3). Catalysed by aldose 1-epimerase: FX988_03394.
  D-Glucono-1,5-lactone <=> D-Gluconic acid. D-Glucono-1,5-lactone + H2O <=> D-Gluconic acid (R01519, EC 3.1.1.17). Catalysed by gluconolactonase: FX988_04228.
  beta-D-Glucose <=> beta-D-Glucose 6-phosphate. ATP + beta-D-Glucose <=> ADP + beta-D-Glucose 6-phosphate (R01600, EC 2.7.1.2). Catalysed by glucokinase: FX988_01754.
  alpha-D-Glucose <=> alpha-D-Glucose 6-phosphate. ATP + alpha-D-Glucose <=> ADP + alpha-D-Glucose 6-phosphate (R01786, EC 2.7.1.2). Catalysed by glucokinase: FX988_01754.
  D-Glucose 1-phosphate <=> alpha-D-Glucose 6-phosphate (R00959, EC 5.4.2.2). Catalysed by phosphoglucomutase: FX988_00372.
  Butanoyl-CoA <=> Crotonoyl-CoA. Butanoyl-CoA + NAD+ <=> Crotonoyl-CoA + NADH + H+ (R01171, EC 1.3.1.44). Catalysed by enoyl-[acyl-carrier protein] reductase / trans-2-enoyl-CoA reductase (NAD+): FX988_02132.
  Pyridoxamine <=> Pyridoxal. Pyridoxamine + H2O + Oxygen <=> Pyridoxal + Ammonia + Hydrogen peroxide (R01710, EC 1.4.3.5). Catalysed by pyridoxamine 5'-phosphate oxidase: FX988_02385, FX988_03762.
  Pyridoxine <=> Pyridoxal. Pyridoxine + Oxygen <=> Pyridoxal + Hydrogen peroxide (R01711, EC 1.4.3.5). Catalysed by pyridoxamine 5'-phosphate oxidase: FX988_02385, FX988_03762.
  L-Homoserine <=> O-Phospho-L-homoserine. ATP + L-Homoserine <=> ADP + O-Phospho-L-homoserine (R01771, EC 2.7.1.39). Catalysed by homoserine kinase: FX988_03345.
  O-Phospho-L-homoserine <=> L-Threonine. O-Phospho-L-homoserine + H2O <=> L-Threonine + Orthophosphate (R01466, EC 4.2.3.1). Catalysed by threonine synthase: FX988_03346.
  L-Homoserine <=> L-Aspartate 4-semialdehyde. L-Homoserine + NAD+ <=> L-Aspartate 4-semialdehyde + NADH + H+ (R01773, EC 1.1.1.3). Catalysed by bifunctional aspartokinase / homoserine dehydrogenase 1: FX988_03344.
  L-Homoserine <=> L-Aspartate 4-semialdehyde. L-Homoserine + NADP+ <=> L-Aspartate 4-semialdehyde + NADPH + H+ (R01775, EC 1.1.1.3). Catalysed by bifunctional aspartokinase / homoserine dehydrogenase 1: FX988_03344.
  L-Homoserine <=> O-Succinyl-L-homoserine. Succinyl-CoA + L-Homoserine <=> CoA + O-Succinyl-L-homoserine (R01777, EC 2.3.1.46). Catalysed by homoserine O-acetyltransferase/O-succinyltransferase: FX988_00574; homoserine O-succinyltransferase/O-acetyltransferase: FX988_03889.
  (S)-Lactaldehyde <=> (S)-Lactate. (S)-Lactaldehyde + NAD+ + H2O <=> (S)-Lactate + NADH + H+ (R01446, EC 1.2.1.22). Catalysed by lactaldehyde dehydrogenase / glycolaldehyde dehydrogenase: FX988_00209.
  D-Mannonate <=> D-Fructuronate. D-Mannonate + NAD+ <=> D-Fructuronate + NADH + H+ (R02454, EC 1.1.1.57). Catalysed by fructuronate reductase: FX988_03268.
  epsilon-Caprolactone <=> 6-Hydroxyhexanoic acid. epsilon-Caprolactone + H2O <=> 6-Hydroxyhexanoic acid (R03751, EC 3.1.1.17). Catalysed by gluconolactonase: FX988_04228.
  N-Succinyl-LL-2,6-diaminoheptanedioate <=> LL-2,6-Diaminoheptanedioate. N-Succinyl-LL-2,6-diaminoheptanedioate + H2O <=> Succinate + LL-2,6-Diaminoheptanedioate (R02734, EC 3.5.1.18). Catalysed by succinyl-diaminopimelate desuccinylase: FX988_00379.
  LL-2,6-Diaminoheptanedioate <=> meso-2,6-Diaminoheptanedioate (R02735, EC 5.1.1.7). Catalysed by diaminopimelate epimerase: FX988_02408.
  meso-2,6-Diaminoheptanedioate <=> L-Lysine. meso-2,6-Diaminoheptanedioate <=> L-Lysine + CO2 (R00451, EC 4.1.1.20). Catalysed by diaminopimelate decarboxylase: FX988_02407.
  3-Hydroxy-3-(4-methylpent-3-en-1-yl)glutaryl-CoA <=> 7-Methyl-3-oxo-6-octenoyl-CoA. 3-Hydroxy-3-(4-methylpent-3-en-1-yl)glutaryl-CoA <=> 7-Methyl-3-oxo-6-octenoyl-CoA + Acetate (R08090, EC 4.1.3.4). Catalysed by hydroxymethylglutaryl-CoA lyase: FX988_03987, FX988_04140.
  7-Methyl-3-oxo-6-octenoyl-CoA <=> 5-Methylhex-4-enoyl-CoA + Acetyl-CoA. 7-Methyl-3-oxo-6-octenoyl-CoA + CoA <=> 5-Methylhex-4-enoyl-CoA + Acetyl-CoA (R08091, EC 2.3.1.16). Catalysed by acetyl-CoA acyltransferase: FX988_00970, FX988_02817.
  (2E)-5-Methylhexa-2,4-dienoyl-CoA <=> 3-Hydroxy-5-methylhex-4-enoyl-CoA. (2E)-5-Methylhexa-2,4-dienoyl-CoA + H2O <=> 3-Hydroxy-5-methylhex-4-enoyl-CoA (R08093, EC 4.2.1.17). Catalysed by 3-hydroxyacyl-CoA dehydrogenase / enoyl-CoA hydratase / 3-hydroxybutyryl-CoA epimerase: FX988_00969; 3-hydroxyacyl-CoA dehydrogenase / enoyl-CoA hydratase / 3-hydroxybutyryl-CoA epimerase / enoyl-CoA isomerase: FX988_02816.
  3-Hydroxy-5-methylhex-4-enoyl-CoA <=> 5-Methyl-3-oxo-4-hexenoyl-CoA. 3-Hydroxy-5-methylhex-4-enoyl-CoA + NAD+ <=> 5-Methyl-3-oxo-4-hexenoyl-CoA + NADH + H+ (R08094, EC 1.1.1.35). Catalysed by 3-hydroxyacyl-CoA dehydrogenase / enoyl-CoA hydratase / 3-hydroxybutyryl-CoA epimerase: FX988_00969; 3-hydroxyacyl-CoA dehydrogenase / enoyl-CoA hydratase / 3-hydroxybutyryl-CoA epimerase / enoyl-CoA isomerase: FX988_02816.
  5-Methyl-3-oxo-4-hexenoyl-CoA <=> 3-Methylcrotonyl-CoA. 5-Methyl-3-oxo-4-hexenoyl-CoA + CoA <=> 3-Methylcrotonyl-CoA + Acetyl-CoA (R08095, EC 2.3.1.16). Catalysed by acetyl-CoA acyltransferase: FX988_00970, FX988_02817.
  O-Phospho-L-serine <=> 3-Phosphonooxypyruvate. O-Phospho-L-serine + 2-Oxoglutarate <=> 3-Phosphonooxypyruvate + L-Glutamate (R04173, EC 2.6.1.52). Catalysed by phosphoserine aminotransferase: FX988_00823.
  2,3,4,5-Tetrahydrodipicolinate <=> (2S,4S)-4-Hydroxy-2,3,4,5-tetrahydrodipicolinate. 2,3,4,5-Tetrahydrodipicolinate + NAD+ + H2O <=> (2S,4S)-4-Hydroxy-2,3,4,5-tetrahydrodipicolinate + NADH + H+ (R04198, EC 1.17.1.8). Catalysed by 4-hydroxy-tetrahydrodipicolinate reductase: FX988_00354.
  2,3,4,5-Tetrahydrodipicolinate <=> (2S,4S)-4-Hydroxy-2,3,4,5-tetrahydrodipicolinate. 2,3,4,5-Tetrahydrodipicolinate + NADP+ + H2O <=> (2S,4S)-4-Hydroxy-2,3,4,5-tetrahydrodipicolinate + NADPH + H+ (R04199, EC 1.17.1.8). Catalysed by 4-hydroxy-tetrahydrodipicolinate reductase: FX988_00354.
  Protoanemonin <=> cis-Acetylacrylate. Protoanemonin + H2O <=> cis-Acetylacrylate (R05510, EC 3.1.1.45). Catalysed by carboxymethylenebutenolidase: FX988_01088, FX988_02503.
  2,3,4,5-Tetrahydrodipicolinate <=> N-Succinyl-2-L-amino-6-oxoheptanedioate. Succinyl-CoA + 2,3,4,5-Tetrahydrodipicolinate + H2O <=> CoA + N-Succinyl-2-L-amino-6-oxoheptanedioate (R04365, EC 2.3.1.117). Catalysed by 2,3,4,5-tetrahydropyridine-2,6-dicarboxylate N-succinyltransferase: FX988_03534.
  N-Succinyl-LL-2,6-diaminoheptanedioate <=> N-Succinyl-2-L-amino-6-oxoheptanedioate. N-Succinyl-LL-2,6-diaminoheptanedioate + 2-Oxoglutarate <=> N-Succinyl-2-L-amino-6-oxoheptanedioate + L-Glutamate (R04475, EC 2.6.1.17). Catalysed by acetylornithine/N-succinyldiaminopimelate aminotransferase: FX988_01933, FX988_02779.
  cis-4-Carboxymethylenebut-2-en-4-olide <=> 2-Maleylacetate. cis-4-Carboxymethylenebut-2-en-4-olide + H2O <=> 2-Maleylacetate (R03893, EC 3.1.1.45). Catalysed by carboxymethylenebutenolidase: FX988_01088, FX988_02503.
  Ethanol <=> Acetaldehyde. Ethanol + 2 Ferricytochrome c <=> 2 Ferrocytochrome c + Acetaldehyde + 2 H+ (R05198, EC 1.1.2.8). Catalysed by alcohol dehydrogenase (cytochrome c): FX988_00122.
  1,2-Dichloroethane <=> 2-Chloroethanol. 1,2-Dichloroethane + H2O <=> 2-Chloroethanol + Hydrochloric acid (R05284, EC 3.8.1.5). Catalysed by haloalkane dehalogenase: FX988_00337, FX988_00712, FX988_01336.
  2-Chloroethanol <=> Chloroacetaldehyde. 2-Chloroethanol + 2 Ferricytochrome c <=> Chloroacetaldehyde + 2 Ferrocytochrome c + 2 H+ (R05285, EC 1.1.2.8). Catalysed by alcohol dehydrogenase (cytochrome c): FX988_00122.
  Chloroacetic acid <=> Glycolate. Chloroacetic acid + H2O <=> Glycolate + Hydrochloric acid (R05287, EC 3.8.1.2). Catalysed by 2-haloacid dehalogenase: FX988_02432.
  trans-1,3-Dichloropropene <=> trans-3-Chloro-2-propene-1-ol. trans-1,3-Dichloropropene + H2O <=> trans-3-Chloro-2-propene-1-ol + Hydrochloric acid (R05367, EC 3.8.1.5). Catalysed by haloalkane dehalogenase: FX988_00337, FX988_00712, FX988_01336.
  trans-3-Chloro-2-propene-1-ol <=> trans-3-Chloroallyl aldehyde. trans-3-Chloro-2-propene-1-ol + NAD+ <=> trans-3-Chloroallyl aldehyde + NADH + H+ (R05233, EC 1.1.1.1). Catalysed by S-(hydroxymethyl)glutathione dehydrogenase / alcohol dehydrogenase: FX988_00108, FX988_01252.
  cis-1,3-Dichloropropene <=> cis-3-Chloro-2-propene-1-ol. cis-1,3-Dichloropropene + H2O <=> cis-3-Chloro-2-propene-1-ol + Hydrochloric acid (R05368, EC 3.8.1.5). Catalysed by haloalkane dehalogenase: FX988_00337, FX988_00712, FX988_01336.
  cis-3-Chloro-2-propene-1-ol <=> cis-3-Chloroallyl aldehyde. cis-3-Chloro-2-propene-1-ol + NAD+ <=> cis-3-Chloroallyl aldehyde + NADH + H+ (R05234, EC 1.1.1.1). Catalysed by S-(hydroxymethyl)glutathione dehydrogenase / alcohol dehydrogenase: FX988_00108, FX988_01252.
  1,3,4,6-Tetrachloro-1,4-cyclohexadiene <=> 2,4,5-Trichloro-2,5-cyclohexadiene-1-ol. 1,3,4,6-Tetrachloro-1,4-cyclohexadiene + H2O <=> 2,4,5-Trichloro-2,5-cyclohexadiene-1-ol + Hydrochloric acid (R05369, EC 3.8.1.5). Catalysed by haloalkane dehalogenase: FX988_00337, FX988_00712, FX988_01336.
  2,4,5-Trichloro-2,5-cyclohexadiene-1-ol <=> 2,5-Dichloro-2,5-cyclohexadiene-1,4-diol. 2,4,5-Trichloro-2,5-cyclohexadiene-1-ol + H2O <=> 2,5-Dichloro-2,5-cyclohexadiene-1,4-diol + Hydrochloric acid (R05370, EC 3.8.1.5). Catalysed by haloalkane dehalogenase: FX988_00337, FX988_00712, FX988_01336.
  2-Hydroxy-6-oxoocta-2,4,7-trienoate <=> 2-Hydroxy-2,4-pentadienoate + Acrylic acid. 2-Hydroxy-6-oxoocta-2,4,7-trienoate + H2O <=> 2-Hydroxy-2,4-pentadienoate + Acrylic acid (R05362, EC 3.7.1.9). Catalysed by 2-hydroxymuconate-semialdehyde hydrolase: FX988_02538.
  Benzoylacetyl-CoA <=> Benzoyl-CoA. Benzoylacetyl-CoA + CoA <=> Benzoyl-CoA + Acetyl-CoA (R05506, EC 2.3.1.16). Catalysed by acetyl-CoA acyltransferase: FX988_00970, FX988_02817.
  Phenylpropanoate <=> cis-3-(Carboxy-ethyl)-3,5-cyclo-hexadiene-1,2-diol. Phenylpropanoate + Oxygen + NADH + H+ <=> cis-3-(Carboxy-ethyl)-3,5-cyclo-hexadiene-1,2-diol + NAD+ (R06782, EC 1.14.12.19). Catalysed by 3-phenylpropionate/trans-cinnamate dioxygenase ferredoxin reductase component: FX988_00747.
  cis-2-Chloro-4-carboxymethylenebut-2-en-1,4-olide <=> 2-Chloromaleylacetate. cis-2-Chloro-4-carboxymethylenebut-2-en-1,4-olide + H2O <=> 2-Chloromaleylacetate (R05511, EC 3.1.1.45). Catalysed by carboxymethylenebutenolidase: FX988_01088, FX988_02503.
  trans-4-Carboxymethylenebut-2-en-4-olide <=> 2-Maleylacetate. trans-4-Carboxymethylenebut-2-en-4-olide + H2O <=> 2-Maleylacetate (R06838, EC 3.1.1.45). Catalysed by carboxymethylenebutenolidase: FX988_01088, FX988_02503.
  D-Mannonate <=> 2-Dehydro-3-deoxy-D-gluconate. D-Mannonate <=> 2-Dehydro-3-deoxy-D-gluconate + H2O (R05606, EC 4.2.1.8). Catalysed by mannonate dehydratase: FX988_03269; mannonate dehydratase: FX988_02961.
  2,5-Dichloro-carboxymethylenebut-2-en-4-olide <=> 2,5-Dichloro-4-oxohex-2-enedioate. 2,5-Dichloro-carboxymethylenebut-2-en-4-olide + H2O <=> 2,5-Dichloro-4-oxohex-2-enedioate (R06835, EC 3.1.1.45). Catalysed by carboxymethylenebutenolidase: FX988_01088, FX988_02503.
  1-Hydroxymethylnaphthalene <=> 1-Naphthaldehyde. 1-Hydroxymethylnaphthalene + NAD+ <=> 1-Naphthaldehyde + NADH + H+ (R06917, EC 1.1.1.1). Catalysed by S-(hydroxymethyl)glutathione dehydrogenase / alcohol dehydrogenase: FX988_00108, FX988_01252.
  (2-Naphthyl)methanol <=> 2-Naphthaldehyde. (2-Naphthyl)methanol + NAD+ <=> 2-Naphthaldehyde + NADH + H+ (R06927, EC 1.1.1.1). Catalysed by S-(hydroxymethyl)glutathione dehydrogenase / alcohol dehydrogenase: FX988_00108, FX988_01252.
  2-Phenylacetamide <=> Phenylacetic acid. 2-Phenylacetamide + H2O <=> Phenylacetic acid + Ammonia (R02540, EC 3.5.1.4). Catalysed by amidase: FX988_00513, FX988_03504.
  beta-1,2,3,4,5,6-Hexachlorocyclohexane <=> beta-2,3,4,5,6-Pentachlorocyclohexanol. beta-1,2,3,4,5,6-Hexachlorocyclohexane + H2O <=> beta-2,3,4,5,6-Pentachlorocyclohexanol + Hydrochloric acid (R07669, EC 3.8.1.5). Catalysed by haloalkane dehalogenase: FX988_00337, FX988_00712, FX988_01336.
  beta-2,3,4,5,6-Pentachlorocyclohexanol <=> beta-2,3,5,6-Tetrachloro-1,4-cyclohexanediol. beta-2,3,4,5,6-Pentachlorocyclohexanol + H2O <=> beta-2,3,5,6-Tetrachloro-1,4-cyclohexanediol + Hydrochloric acid (R07670, EC 3.8.1.5). Catalysed by haloalkane dehalogenase: FX988_00337, FX988_00712, FX988_01336.
  Benzamide <=> Benzoate. Benzamide + H2O <=> Benzoate + Ammonia (R05590, EC 3.5.1.4). Catalysed by amidase: FX988_00513, FX988_03504.
  Trinitrotoluene <=> 4-Hydroxylamino-2,6-dinitrotoluene. Trinitrotoluene + 2 NADPH + 2 H+ <=> 4-Hydroxylamino-2,6-dinitrotoluene + 2 NADP+ + H2O (R08014, EC 1.-.-.-). Catalysed by N-ethylmaleimide reductase: FX988_01265.
  Trinitrotoluene <=> 4-Hydroxylamino-2,6-dinitrotoluene. Trinitrotoluene + 2 NADH + 2 H+ <=> 4-Hydroxylamino-2,6-dinitrotoluene + 2 NAD+ + H2O (R08017, EC 1.-.-.-). Catalysed by N-ethylmaleimide reductase: FX988_01265.
  Trinitrotoluene <=> 2-Hydroxylamino-4,6-dinitrotoluene. Trinitrotoluene + 2 NADH + 2 H+ <=> 2-Hydroxylamino-4,6-dinitrotoluene + 2 NAD+ + H2O (R08042, EC 1.-.-.-). Catalysed by N-ethylmaleimide reductase: FX988_01265.
  5-Fluoromuconolactone <=> 2-Maleylacetate. 5-Fluoromuconolactone + H2O <=> 2-Maleylacetate + Hydrofluoric acid (R08120, EC 3.1.1.45). Catalysed by carboxymethylenebutenolidase: FX988_01088, FX988_02503.
  4-Fluoromuconolactone <=> 2-Maleylacetate. 4-Fluoromuconolactone + H2O <=> 2-Maleylacetate + Hydrofluoric acid (R08121, EC 3.1.1.45). Catalysed by carboxymethylenebutenolidase: FX988_01088, FX988_02503.
  2,3,5-Trichlorodienelactone <=> 2,3,5-Trichloromaleylacetate. 2,3,5-Trichlorodienelactone + H2O <=> 2,3,5-Trichloromaleylacetate (R09136, EC 3.1.1.45). Catalysed by carboxymethylenebutenolidase: FX988_01088, FX988_02503.
  3-Chloro-2-methyldienelactone <=> 3-Chloro-2-methylmaleylacetate. 3-Chloro-2-methyldienelactone + H2O <=> 3-Chloro-2-methylmaleylacetate (R09220, EC 3.1.1.45). Catalysed by carboxymethylenebutenolidase: FX988_01088, FX988_02503.
  2-Chloro-5-methyl-cis-dienelactone <=> 2-Chloro-5-methylmaleylacetate. 2-Chloro-5-methyl-cis-dienelactone + H2O <=> 2-Chloro-5-methylmaleylacetate (R09222, EC 3.1.1.45). Catalysed by carboxymethylenebutenolidase: FX988_01088, FX988_02503.
  2,4-Dimethylphenol <=> 4-Hydroxy-3-methylbenzaldehyde. 2,4-Dimethylphenol + 4 Oxidized azurin + H2O <=> 4-Hydroxy-3-methylbenzaldehyde + 4 Reduced azurin + 4 H+ (R11194, EC 1.17.9.1). Catalysed by 4-cresol dehydrogenase (hydroxylating) flavoprotein subunit: FX988_01499.
  Oxamate <=> Ammonia + Oxalate. Oxamate + H2O <=> Oxalate + Ammonia (R11617, EC 3.5.1.126). Catalysed by oxamate amidohydrolase: FX988_00514.
  3,24-Dioxocholest-4-en-26-oyl-CoA <=> 3-Oxochol-4-en-24-oyl-CoA. 3,24-Dioxocholest-4-en-26-oyl-CoA + CoA <=> 3-Oxochol-4-en-24-oyl-CoA + Propanoyl-CoA (R13467, EC 2.3.1.16). Catalysed by acetyl-CoA acyltransferase: FX988_00970, FX988_02817.
  3,22-Dioxochol-4-en-24-oyl-CoA <=> 3-Oxopregnene-20-carboxyl-CoA. 3,22-Dioxochol-4-en-24-oyl-CoA + CoA <=> 3-Oxopregnene-20-carboxyl-CoA + Acetyl-CoA (R13471, EC 2.3.1.16). Catalysed by acetyl-CoA acyltransferase: FX988_00970, FX988_02817.
  3-[(3aS,4S,5R,7aS)-5-Hydroxy-7a-methyl-1-oxooctahydro-1H-inden-4-yl]-3-oxopropanoyl-CoA <=> (3aS,4S,5R,7aS)-5-Hydroxy-7a-methyl-1-oxooctahydro-1H-indene-4-carboxyl-CoA + Acetyl-CoA. 3-[(3aS,4S,5R,7aS)-5-Hydroxy-7a-methyl-1-oxooctahydro-1H-inden-4-yl]-3-oxopropanoyl-CoA + CoA <=> (3aS,4S,5R,7aS)-5-Hydroxy-7a-methyl-1-oxooctahydro-1H-indene-4-carboxyl-CoA + Acetyl-CoA (R13479, EC 2.3.1.16). Catalysed by acetyl-CoA acyltransferase: FX988_00970, FX988_02817.
  9-Carboxy-6-methyl-3,7-dioxononanoyl-CoA <=> 7-Carboxy-4-methyl-5-oxoheptanoyl-CoA. 9-Carboxy-6-methyl-3,7-dioxononanoyl-CoA + CoA <=> 7-Carboxy-4-methyl-5-oxoheptanoyl-CoA + Acetyl-CoA (R13483, EC 2.3.1.16). Catalysed by acetyl-CoA acyltransferase: FX988_00970, FX988_02817.

Other genes on the map:
  FX988_03275: D-ribose pyranase [K02431; EC 5.1.3.29]
  FX988_00748: Ferredoxin-6 [K04755]
  FX988_01459: 2Fe-2S ferredoxin [K04755]

Modules complete in this genome:
  Pentose phosphate pathway (Pentose phosphate cycle) (M00004)
  Pentose phosphate pathway, oxidative phase, glucose-6P => ribulose-5P (M00006)
  Pentose phosphate pathway, non-oxidative phase, fructose-6P => ribose-5P (M00007)
  Entner-Doudoroff pathway, glucose-6P => glyceraldehyde-3P + pyruvate (M00008)
  Assimilatory sulfate reduction, sulfate => H2S (M00176)
  CAM (Crassulacean acid metabolism), dark (M00168)
  Methylcitrate cycle (M00982)
